One subsystem of AGORA2 Yersinia enterocolitica IP 10393, a genome-scale metabolic model of Yersinia enterocolitica IP 10393, version 2.01: 19 reactions and 31 genes.

- ADP + beta-L-Aldose 1-phosphate <-> ADP-aldose + phosphate in the cytosol. ADP:alpha-D-aldose-1-phosphate adenylyltransferase, encoded by WP_020282626.1.
- Amide + H2O <-> R total + Ammonium in the cytosol. Amide hydrolase, encoded by (D322_RS01350 or WP_005181036.1) or (WP_005157173.1 or D322_RS04065) or (D322_RS03945 or WP_005157118.1).
- 2,3-bisphosphonato-D-glycerate(5-) + ATP + H+ <-> ADP + Cyclic 2,3-bisphospho-D-glycerate + phosphate in the cytosol. cyclic 2,3-diphosphoglycerate synthase, encoded by WP_005163296.1 or D322_RS03710.
- L-arginine + Glyceraldehyde 3-phosphate <-> H+ + L-N2-(2-Carboxyethyl)arginine + phosphate in the cytosol. D-Glyceraldehyde 3-phosphate phosphatase, encoded by D322_RS05235 or WP_005162439.1.
- CO2 + H2O <-> H+ + Bicarbonate in the cytosol. Carboxylic Acid Dissociation (EC 4.2.1.1), encoded by (WP_005165125.1 or D322_RS02335 or WP_005156784.1 or D322_RS01985) or WP_005159048.1. MetaNetX MNXR2856.
- Peptidylproline-(Omega=0) <-> Peptidylproline-(Omega=180) in the cytosol. Peptidylproline Cis-Trans-Isomerase (EC 5.2.1.8), encoded by WP_005163500.1 or WP_004391442.1. Rhea 16240; KEGG R04273.
- tRNA-Containing-N7-Methylguanine + S-Adenosyl-L-homocysteine + H+ <-> tRNA-Guanine + S-Adenosyl-L-methionine in the cytosol. S-Adenosyl-L-Methionine:tRNA Guanine N7-Methyltransferase; (EC 2.1.1.33), encoded by WP_005180219.1. Rhea 42711; KEGG R00600.
- N-Substituted-Aminoacyl-tRNA + H2O -> N-Substituted-Amino-Acid + tRNA in the cytosol. Aminoacyl-tRNA Aminoacylhydrolase (EC 3.1.1.29), encoded by D322_RS14695. Rhea 54451; KEGG R04238.
- 2-Oxocarboxylate + H+ <-> Aldehyde + CO2 in the cytosol. 2-Oxo-acid carboxy-lyase, encoded by D322_RS15550.
- Aldehyde + H2O + O2 -> R total + Hydrogen peroxide + H+ in the cytosol. Aldehyde:oxygen oxidoreductase, encoded by WP_005164659.1.
- Primary alcohol + NAD+ <-> Aldehyde + H+ + NADH in the cytosol. primary_alcohol:NAD+ oxidoreductase, encoded by WP_005159767.1 or D322_RS11350.
- 2-Hydroxymethylnaphthalene + NAD+ <-> 2-Naphthaldehyde + H+ + NADH in the cytosol. alcohol:NAD+ oxidoreductase, encoded by WP_005159767.1 or D322_RS11350.
- 1-Hydroxymethylnaphthalene + NAD+ <-> 1-Naphthaldehyde + H+ + NADH in the cytosol. alcohol:NAD+ oxidoreductase, encoded by WP_005159767.1 or D322_RS11350.
- H2O + Phosphate monoester <-> H+ + alcohol + phosphate in the cytosol. Orthophosphoric-monoester phosphohydrolase (alkaline optimum), encoded by WP_005161096.1.
- NAD+ + Peptide diphthamide <-> H+ + Nicotinamide + Peptide N-(ADP-D-ribosyl)diphthamide in the cytosol. NAD+:peptide-diphthamide N-(ADP-D-ribosyl)transferase, encoded by D322_RS02970 or WP_005159073.1.
- [Acetyl-CoA carboxylase] phosphate + H2O <-> [Acetyl-CoA carboxylase] + H+ + phosphate in the cytosol. [Acetyl-CoA carboxylase] phosphate phosphohydrolase, encoded by WP_005157061.1.
- Hydrogen peroxide + methanol -> formaldehyde + 2 H2O in the cytosol. Peroxidase (Multiple Substrates) (EC 1.11.1.21, 1.11.1.6, 1.11.1.7), encoded by (WP_020282999.1 or D322_RS16240) or WP_005160260.1. Rhea 30694; KEGG R00602; MetaNetX MNXR103159.
- Secondary alcohol + NAD+ <-> H+ + Ketone + NADH in the cytosol. Secondary_alcohol:NAD+ oxidoreductase, encoded by D322_RS11350 or WP_005159767.1.
- Methylmalonate + Hydrogen peroxide + H+ <-> 2-methyl-3-oxopropanoate + H2O + O2 in the cytosol. (S)-Methylmalonate Semialdehyde:Oxygen Oxidoreductase Valine, Leucine And Isoleucine Degradation (EC 1.2.3.1), encoded by WP_005164659.1.

Subsystem: Miscellaneous